Fatty Acid Degradation in an organism or community that the file does not name
Subsystem of SRR9222180.asm1 (Gibbons-Lab/2021_microbiome_course_data), a genome-scale metabolic model of an organism or community that the file does not name. It holds 3 reactions and 6 genes.
The model file names no subsystems; reactions are grouped by the subsystem or pathway that their identifiers have in BiGG, VMH, KEGG or MetaCyc, so a group may be only a fragment of its pathway.

1. Acyl-CoA dehydrogenase (octanoyl-CoA) (ACOAD3), EC 1.3.99.3
   NAD+ + Octanoyl-CoA (n-C8:0CoA) <=> H+ + NADH + Trans-Oct-2-enoyl-CoA  (cytosol)

2. Fatty acid  CoA ligase  tetradecanoate (FACOAL140)
   ATP + CoA + Tetradecanoate (n-C14:0) => AMP + Diphosphate + Tetradecanoyl-CoA (n-C14:0CoA)  (cytosol)
   Genes: k141_1_5 or k141_1_83 or k141_384_3 or k141_384_4 or k141_403_94 or k141_797_25

3. R hydroxy acyl CoA thioesterase  C40 (HBRCH)
   (R)-3-Hydroxybutyryl-CoA + H2O => (R)-3-Hydroxybutanoate + CoA + H+  (cytosol)

Genes: k141_1_5, k141_1_83, k141_384_3, k141_384_4, k141_403_94, k141_797_25